One subsystem of bin_169 (David-Lee86/min-com-choc), a genome-scale metabolic model of an organism or community that the file does not name: 3 reactions and 11 genes.

reaction | equation | compartment | EC | gene rule | PMID
Urea carboxylase | ATP + urea + CO2 + H2O → 2 H+ + ADP + phosphate + urea-1-carboxylate | cytosol | - | (bin_169_contig13_88557_89855_-) or (bin_169_contig54_54028_54486_+) or (bin_169_contig54_54488_55726_+) or (bin_169_contig52_2742_3089_-) or (bin_169_contig54_56678_57460_+) or (bin_169_contig41_2992_3924_+) or (bin_169_contig13_87181_88560_-) or (bin_169_contig54_55542_56669_+) or (bin_169_contig41_7118_7906_+) or (bin_169_contig52_2189_2710_-) or (bin_169_contig13_89879_90670_-) | -
RXN-20065 | urea-1-carboxylate + H2O → 2 carbamate + H+ | cytosol | - | - | -
cyanase | carbamate + 2 H+ → CO2 + ammonium | cytosol | - | - | -

Subsystem: urea degradation I